One subsystem of Generated by homology with MetaCyc database (JunGeng/Microbiota-D3), a genome-scale metabolic model of Streptococcus parasanguinis ATCC 15912: 4 reactions and 5 genes.

reaction | equation | compartment | EC | gene rule | PMID
2,3-dihydroxy-3-methylvalerate hydro-lyase;(R)-2,3-dihydroxy-3-methylpentanoate dehydratase;dihydroxy-acid dehydratase | (R)-2,3-dihydroxy-3-methylpentanoate => (S)-3-methyl-2-oxopentanoate + H2O | system | 4.2.1.9 | ilvD or ilvD | -
(S)-2-aceto-2-hydroxybutanoate synthase;acetohydroxybutanoate synthase;pyruvate:2-oxobutanoate acetaldehydetransferase (decarboxylating) | 2-oxobutanoate + H+ + pyruvate => (S)-2-aceto-2-hydroxybutanoate + CO2 | system | 2.2.1.6 | HMPREF0833_RS09590 or ilvN | -
(R)-2-methylmalate hydro-lyase (2-methylmaleate-forming) | (R)-citramalate <=> citraconate + H2O | system | 4.2.1.35 | leuC or leuD | -
beta-methyl-D-malate hydro-lyase (2-methylmaleate-forming) | citraconate + H2O => (2R,3S)-3-methylmalate | system | - | leuC or leuD | -

Subsystem: L-isoleucine biosynthesis II